One subsystem of 328813.0 (lanl/friendlyNets), a genome-scale metabolic model of Alistipes onderdonkii: 11 reactions and 9 genes.
The model file names no subsystems; reactions are grouped by the subsystem or pathway that their identifiers have in BiGG, VMH, KEGG or MetaCyc, so a group may be only a fragment of its pathway.

reaction | equation | compartment | EC | gene rule | PMID
ATP:shikimate 3-phosphotransferase | Shikimate + ATP -> 3-phosphoshikimate + ADP + H+ | cytosol | 2.7.1.71 | WP_022332195.1 | -
Phosphoenolpyruvate:3-phosphoshikimate 5-O-(1-carboxyvinyl)-transferase | Phosphoenolpyruvate + 3-phosphoshikimate <-> Phosphate + 5-O--1-Carboxyvinyl-3-phosphoshikimate | cytosol | 2.5.1.19 | WP_141405526.1 | -
5-O-(1-Carboxyvinyl)-3-phosphoshikimate phosphate-lyase (chorismate-forming) | 5-O--1-Carboxyvinyl-3-phosphoshikimate -> Phosphate + Chorismate | cytosol | 4.2.3.5 | WP_018694965.1 | -
Chorismate pyruvatemutase | Chorismate -> Prephenate | cytosol | 5.4.99.5 | WP_018696191.1 or WP_018696192.1 | -
Prephenate:NAD+ oxidoreductase(decarboxylating) | Prephenate + NAD -> p-hydroxyphenylpyruvate + NADH + CO2 | cytosol | 1.3.1.12 | WP_055203726.1 or WP_141405526.1 | -
Prephenate:NADP+ oxidoreductase(decarboxylating) | NADP + Prephenate -> NADPH + CO2 + p-hydroxyphenylpyruvate | cytosol | 1.3.1.13 | WP_055203726.1 | -
prephenate hydro-lyase (decarboxylating; phenylpyruvate-forming) | H+ + Prephenate -> Phenylpyruvate + H2O + CO2 | cytosol | 4.2.1.51, 4.2.1.91 | WP_018696192.1 or WP_018696191.1 | -
Shikimate:NADP+ 3-oxidoreductase | NADP + Shikimate <-> 3-Dehydroshikimate + NADPH + H+ | cytosol | 1.1.1.25, 1.1.1.282 | WP_022331680.1 | -
Phosphoenolpyruvate:D-erythrose-4-phosphate C-(1-carboxyvinyl)transferase (phosphate hydrolysing, 2-carboxy-2-oxoethyl-forming) | H2O + Phosphoenolpyruvate + D-Erythrose4-phosphate -> Phosphate + DAHP | cytosol | 2.5.1.54, 4.1.2.15 | WP_018696192.1 | -
2-Dehydro-3-deoxy-D-arabino-heptonate 7-phosphate phosphate-lyase (cyclyzing) | DAHP -> 5-Dehydroquinate + Phosphate | cytosol | 4.2.3.4 | WP_141404805.1 | -
3-Dehydroquinate hydro-lyase | 5-Dehydroquinate -> H2O + 3-Dehydroshikimate | cytosol | 4.2.1.10 | WP_018695016.1 | -

Genes: WP_022332195.1, WP_055203726.1, WP_141405526.1, WP_141404805.1, WP_018696191.1, WP_018696192.1, WP_022331680.1, WP_018694965.1, WP_018695016.1

Subsystem: Phenylalanine, tyrosine and tryptophan biosynthesis